Pathway: Degradation of aromatic compounds - Actinomyces sp. 432
KEGG pathway actz01220
Organism: Actinomyces sp. 432 (Prokaryotes > Bacteria > Actinomycetota > Actinomyces)
The steps and any description are KEGG's general ones. This genome's genes are matched to them by orthology.
Only part of this genome's gene assignments is listed here.
Class: Pathway map

## Reactions
- 2-Carboxy-2,5-dihydro-5-oxofuran-2-acetate => 2-Oxo-2,3-dihydrofuran-5-acetate. 2-Carboxy-2,5-dihydro-5-oxofuran-2-acetate <=> 2-Oxo-2,3-dihydrofuran-5-acetate + CO2 (R03470, EC 4.1.1.44). Catalysed by 4-carboxymuconolactone decarboxylase: CWT12_09780.
